SRR9274583.asm1 (Gibbons-Lab/2021_microbiome_course_data): Murein Biosynthesis
Organism: an organism or community that the file does not name
9 reactions and 5 genes.
The model file names no subsystems; reactions are grouped by the subsystem or pathway that their identifiers have in BiGG, VMH, KEGG or MetaCyc, so a group may be only a fragment of its pathway.

1. Murein L,D-carboxypeptidase (murein4p4p) (periplasm) (MLDCP1Bpp), EC 3.4.17.13
   H2O + Two linked disacharide tetrapeptide murein units (uncrosslinked, middle of chain) → D-Alanine + Two linked disacharide tetrapeptide and tripeptide murein units (uncrosslinked, middle of chain)  (periplasm)

2. Murein polymerizing transglycosylase (MPTG)
   2 Undecaprenyl-diphospho-N-acetylmuramoyl-(N-acetylglucosamine)-L-ala-D-glu-meso-2,6-diaminopimeloyl-D-ala-D-ala [cytosol] → 2 H+ [cytosol] + Two linked disacharide pentapeptide murein units (uncrosslinked, middle of chain) [periplasm] + 2 Undecaprenyl diphosphate [cytosol]
   Genes: k141_36_60 or k141_74_164 or k141_74_169 or k141_74_18 or (k141_36_60 and k141_74_169) or (k141_74_169 and k141_74_18)

3. Murein crosslinking transpeptidase 1A:(A2pm->D-ala) (periplasm) (MCTP1App)
   Two linked disacharide pentapeptide murein units (uncrosslinked, middle of chain) → D-Alanine + Two disacharide linked murein units, pentapeptide crosslinked tetrapeptide (A2pm->D-ala) (middle of chain)  (periplasm)
   Genes: k141_36_60 or k141_63_20 or k141_74_164 or k141_74_18

4. Murein D,D-carboxypeptidase (murein5px4p) (periplasm) (MDDCP1pp), EC 3.4.16.4
   H2O + Two disacharide linked murein units, pentapeptide crosslinked tetrapeptide (A2pm->D-ala) (middle of chain) → D-Alanine + Two disacharide linked murein units, tetrapeptide corsslinked tetrapeptide (A2pm->D-ala) (middle of chain)  (periplasm)

5. Murein crosslinking transpeptidase 1B:(A2pm->A2pm) (periplasm) (MCTP1Bpp)
   Two linked disacharide pentapeptide murein units (uncrosslinked, middle of chain) → D-Alanyl-D-alanine + Two disacharide linked murein units, pentapeptide corsslinked tripeptide (A2pm->A2pm) (middle of chain)  (periplasm)
   Genes: k141_36_60 or k141_74_18

6. Murein L,D-carboxypeptidase (murein5px3p) (periplasm) (MLDCP3App), EC 3.4.17.13
   H2O + Two disacharide linked murein units, pentapeptide corsslinked tripeptide (A2pm->A2pm) (middle of chain) → D-Alanyl-D-alanine + Two disacharide linked murein units, tripeptide crosslinked tripeptide (A2pm->A2pm) (middle of chain)  (periplasm)

7. Murein polymerizing transglycosylase 2 (three linked units) (MPTG2)
   Two linked disacharide pentapeptide murein units (uncrosslinked, middle of chain) [periplasm] + Undecaprenyl-diphospho-N-acetylmuramoyl-(N-acetylglucosamine)-L-ala-D-glu-meso-2,6-diaminopimeloyl-D-ala-D-ala [cytosol] → H+ [cytosol] + Three linked disacharide pentapeptide murein units (uncrosslinked, middle of chain) [periplasm] + Undecaprenyl diphosphate [cytosol]
   Genes: k141_36_60 or k141_74_169 or k141_74_18 or (k141_36_60 and k141_74_169) or (k141_74_169 and k141_74_18)

8. Murein crosslinking transpeptidase 1A:(A2pm->D-ala) (periplasm) (MCTP2App)
   Three linked disacharide pentapeptide murein units (uncrosslinked, middle of chain) → 2 D-Alanine + Three disacharide linked murein units (pentapeptide crosslinked tetrapeptide (A2pm->D-ala) tetrapeptide corsslinked tetrapeptide (A2pm->D-ala)) (middle of chain)  (periplasm)
   Genes: k141_36_60 or k141_74_164 or k141_74_18

9. Murein D,D-carboxypeptidase (murein5px4px4p) (periplasm) (MDDCP2pp), EC 3.4.16.4
   H2O + Three disacharide linked murein units (pentapeptide crosslinked tetrapeptide (A2pm->D-ala) tetrapeptide corsslinked tetrapeptide (A2pm->D-ala)) (middle of chain) → D-Alanine + Three disacharide linked murein units (tetrapeptide crosslinked tetrapeptide (A2pm->D-ala) & tetrapeptide corsslinked tetrapeptide (A2pm->D-ala)) (middle of chain)  (periplasm)